De Novo Triacylglycerol Biosynthesis TG(20:2(11Z,14Z)/22:1(13Z)/22:6(4Z,7Z,10Z,13Z,16Z,19Z)) (SMP0067813, PW068823)

Organism: Mus musculus
Category: Metabolic
Propagated by homology from PW035673

Summary
A triglyceride (TG, triacylglycerol, TAG, or triacylglyceride) is an ester derived from glycerol and three fatty acids. Triglycerides are the main constituents of body fat in humans and other animals, as well as vegetable fat. They are also present in the blood to enable the bidirectional transference of adipose fat and blood glucose from the liver, and are a major component of human skin oils (Wikipedia). De novo biosynthesis of triglycerides is also known as the phosphatidic acid pathway, and it is mainly associated with the liver and adipose tissue. All membrane-localized enzymes are coloured dark green in the image. First, dihydroxyacetone phosphate (or glycerone phosphate) from glycolysis is used by the cytosolic enzyme glycerol-3-phosphate dehydrogenase [NAD(+)] to synthesize sn-glycerol 3-phosphate. Second, the mitochondrial outer membrane enzyme glycerol-3-phosphate acyltransferase esterifies an acyl-group to the sn-1 position of sn-glycerol 3-phosphate to form 1-acyl-sn-glycerol 3-phosphate (lysophosphatidic acid or LPA). The next three steps are localized to the endoplasmic reticulum membrane. The enzyme 1-acyl-sn-glycerol-3-phosphate acyltransferase converts LPA into phosphatidic acid (1,2-diacyl-sn-glycerol 3-phosphate) by esterifying an acyl-group to the sn-2 position of the glycerol backbone. Next, magnesium-dependent phosphatidate phosphatase catalyzes the conversion of phosphatidic acid into diacylglycerol. Last, the enzyme diacylglycerol O-acyltransferase synthesizes triacylglycerol from diacylglycerol and a fatty acyl-CoA.

Reactions and transport
1. NADH + Dihydroxyacetone phosphate + Hydrogen Ion => NAD + Glycerol 3-phosphate; enzyme: Glycerol-3-phosphate dehydrogenase [NAD(+)], cytoplasmic (Gpd1)
2. Eicosadienoyl-CoA + Glycerol 3-phosphate => Coenzyme A + LPA(20:2(11Z,14Z)/0:0); enzyme: Glycerol-3-phosphate acyltransferase 1, mitochondrial (Gpam)
3. Transport: LPA(20:2(11Z,14Z)/0:0) [Mitochondrial Outer Membrane] => LPA(20:2(11Z,14Z)/0:0) [Endoplasmic Reticulum Membrane]
4. LPA(20:2(11Z,14Z)/0:0) + Erucoyl-CoA => Coenzyme A + PA(20:2(11Z,14Z)/22:1(13Z)); enzyme: 1-acyl-sn-glycerol-3-phosphate acyltransferase beta (Agpat2)
5. Water + PA(20:2(11Z,14Z)/22:1(13Z)) => DG(20:2(11Z,14Z)/22:1(13Z)/0:0) + Phosphate; enzyme: Phosphatidate phosphatase LPIN1 (Lpin1)
6. DG(20:2(11Z,14Z)/22:1(13Z)/0:0) + Docosahexaenoyl-CoA => Coenzyme A + TG(20:2(11Z,14Z)/22:1(13Z)/22:6(4Z,7Z,10Z,13Z,16Z,19Z)); enzyme: Diacylglycerol O-acyltransferase 1 (Dgat1)

Linked pathways
Glycolysis via Dihydroxyacetone phosphate

Proteins
Diacylglycerol O-acyltransferase 1 (Dgat1, Q9Z2A7); Glycerol-3-phosphate acyltransferase 1, mitochondrial (Gpam, Q61586); Phosphatidate phosphatase LPIN1 (Lpin1, Q91ZP3); 1-acyl-sn-glycerol-3-phosphate acyltransferase beta (Agpat2, Q8K3K7); Glycerol-3-phosphate dehydrogenase [NAD(+)], cytoplasmic (Gpd1, P13707)

Metabolites
Coenzyme A; DG(20:2(11Z,14Z)/22:1(13Z)/0:0); Dihydroxyacetone phosphate; Docosahexaenoyl-CoA; Eicosadienoyl-CoA; Erucoyl-CoA; Glycerol 3-phosphate; Hydrogen Ion; LPA(20:2(11Z,14Z)/0:0); NAD; NADH; PA(20:2(11Z,14Z)/22:1(13Z)); Phosphate; TG(20:2(11Z,14Z)/22:1(13Z)/22:6(4Z,7Z,10Z,13Z,16Z,19Z)); Water

References
PMID 8944226